KBase model GCF_000018865.1: Nicotinate and nicotinamide metabolism
Organism: Chloroflexus aurantiacus J-10-fl
13 reactions and 10 genes.
The model file names no subsystems; reactions are grouped by the subsystem or pathway that their identifiers have in BiGG, VMH, KEGG or MetaCyc, so a group may be only a fragment of its pathway.

1. Nicotinamide ribonucleotide phosphohydrolase (rxn01670_c0), EC 3.1.3.5
   H2O + Nicotinamide ribonucleotide → Phosphate + N-Ribosylnicotinamide  (cytosol)
   Genes: Caur_3261

2. N-Ribosylnicotinamide:orthophosphate ribosyltransferase (rxn01646_c0), EC 2.4.2.1
   Phosphate + N-Ribosylnicotinamide ⇌ H+ + Nicotinamide + Ribose 1-phosphate  (cytosol)
   Genes: Caur_2926

3. Nicotinamide amidohydrolase (rxn00938_c0), EC 3.5.1.19, 3.5.1.4
   H2O + Nicotinamide → NH3 + Niacin  (cytosol)
   Genes: Caur_3916

4. Nicotinate D-ribonucleoside:orthophosphate ribosyltransferase (rxn01647_c0), EC 2.4.2.1
   Phosphate + Nicotinate D-ribonucleoside ⇌ H+ + Niacin + Ribose 1-phosphate  (cytosol)
   Genes: Caur_2926

5. Nicotinate D-ribonucleotide:diphosphate phosphoribosyltransferase (rxn01265_c0), EC 2.4.2.11
   PPi + Nicotinate ribonucleotide ⇌ PRPP + Niacin  (cytosol)
   Genes: Caur_0193

6. Nicotinate-nucleotide:pyrophosphate phosphoribosyltransferase (carboxylating) (rxn02402_c0), EC 2.4.2.19
   H+ + PRPP + Quinolinate → CO2 + PPi + Nicotinate ribonucleotide  (cytosol)
   Genes: Caur_0893

7. Nicotinate D-ribonucleotide phosphohydrolase (rxn02400_c0), EC 3.1.3.5
   H2O + Nicotinate ribonucleotide → Phosphate + Nicotinate D-ribonucleoside  (cytosol)
   Genes: Caur_3261

8. ATP:nicotinamide-nucleotide adenylyltransferase (rxn02155_c0), EC 2.7.7.1, 2.7.7.18
   ATP + Nicotinate ribonucleotide ⇌ PPi + Deamido-NAD  (cytosol)
   Genes: Caur_2306

9. Deamido-NAD+:L-glutamine amido-ligase (AMP-forming) (rxn00190_c0), EC 6.3.5.1
   H2O + ATP + L-Glutamine + Deamido-NAD → NAD + PPi + AMP + L-Glutamate + 2 H+  (cytosol)
   Genes: Caur_1374

10. deamido-NAD+:ammonia ligase (AMP-forming) (rxn00138_c0), EC 6.3.1.5, 6.3.5.1
   ATP + NH3 + Deamido-NAD → NAD + PPi + AMP + 2 H+  (cytosol)
   Genes: Caur_1374

11. ATP:NAD+ 2'-phosphotransferase (rxn00077_c0), EC 2.7.1.23
   ATP + NAD ⇌ NADP + ADP + H+  (cytosol)
   Genes: Caur_1066

12. L-aspartate:oxygen oxidoreductase (rxn00338_c0), EC 1.4.3.16
   O2 + L-Aspartate → H2O2 + H+ + Iminoaspartate  (cytosol)
   Genes: Caur_1401

13. glycerone phosphate:iminosuccinate alkyltransferase (cyclizing) (rxn02988_c0), EC 2.5.1.72
   Glycerone-phosphate + Iminoaspartate → 2 H2O + Phosphate + Quinolinate  (cytosol)
   Genes: Caur_1400

Genes: Caur_1400, Caur_3261, Caur_1374, Caur_0893, Caur_3916, Caur_2306, Caur_2926, Caur_0193, Caur_1066, Caur_1401